A KEGG organism pathway
Organism: Dendronephthya gigantea (soft corals) (Eukaryotes > Animals > other Eumetazoa > Cnidarians) (part 1 of 9)
The steps and any description are KEGG's general ones. This genome's genes are matched to them by orthology.

## Reaction sequence 1 (genes listed for only part of it)
1. Palmitoyl-CoA <=> trans-Hexadec-2-enoyl-CoA. Palmitoyl-CoA + FAD <=> trans-Hexadec-2-enoyl-CoA + FADH2 (R01279, EC 1.3.3.6, 1.3.8.7, 1.3.8.9). Catalysed by acyl-CoA oxidase: 114518834, 114523597, 114523977, 114528641; acyl-CoA dehydrogenase: 114530916; very long chain acyl-CoA dehydrogenase: 114521443.
2. trans-Hexadec-2-enoyl-CoA <=> (S)-3-Hydroxyhexadecanoyl-CoA. (S)-3-Hydroxyhexadecanoyl-CoA <=> trans-Hexadec-2-enoyl-CoA + H2O (R04738, EC 4.2.1.17). Catalysed by enoyl-CoA hydratase: 114530725; enoyl-CoA hydratase / long-chain 3-hydroxyacyl-CoA dehydrogenase: 114535097.
3. (S)-3-Hydroxyhexadecanoyl-CoA <=> 3-Oxopalmitoyl-CoA. (S)-3-Hydroxyhexadecanoyl-CoA + NAD+ <=> 3-Oxopalmitoyl-CoA + NADH + H+ (R04737, EC 1.1.1.211). Catalysed by enoyl-CoA hydratase / long-chain 3-hydroxyacyl-CoA dehydrogenase: 114535097.
4. 3-Oxopalmitoyl-CoA <=> Tetradecanoyl-CoA + Acetyl-CoA. Tetradecanoyl-CoA + Acetyl-CoA <=> CoA + 3-Oxopalmitoyl-CoA (R03991, EC 2.3.1.16). Catalysed by acetyl-CoA acyltransferase 2: 114518160; acetyl-CoA acyltransferase: 114540421, 114542419.
5. Tetradecanoyl-CoA <=> trans-Tetradec-2-enoyl-CoA. Tetradecanoyl-CoA + FAD <=> trans-Tetradec-2-enoyl-CoA + FADH2 (R03990, EC 1.3.3.6, 1.3.8.7, 1.3.8.9). Catalysed by acyl-CoA oxidase: 114518834, 114523597, 114523977, 114528641; acyl-CoA dehydrogenase: 114530916; very long chain acyl-CoA dehydrogenase: 114521443.
6. trans-Tetradec-2-enoyl-CoA <=> (S)-3-Hydroxytetradecanoyl-CoA. (S)-3-Hydroxytetradecanoyl-CoA <=> trans-Tetradec-2-enoyl-CoA + H2O (R04740, EC 4.2.1.17). Catalysed by enoyl-CoA hydratase: 114530725; enoyl-CoA hydratase / long-chain 3-hydroxyacyl-CoA dehydrogenase: 114535097.
7. (S)-3-Hydroxytetradecanoyl-CoA <=> 3-Oxotetradecanoyl-CoA. (S)-3-Hydroxytetradecanoyl-CoA + NAD+ <=> 3-Oxotetradecanoyl-CoA + NADH (R04739, EC 1.1.1.211). Catalysed by enoyl-CoA hydratase / long-chain 3-hydroxyacyl-CoA dehydrogenase: 114535097.
8. 3-Oxotetradecanoyl-CoA <=> Lauroyl-CoA + Acetyl-CoA. Lauroyl-CoA + Acetyl-CoA <=> CoA + 3-Oxotetradecanoyl-CoA (R03858, EC 2.3.1.16). Catalysed by acetyl-CoA acyltransferase 2: 114518160; acetyl-CoA acyltransferase: 114540421, 114542419.
9. Lauroyl-CoA <=> 2-trans-Dodecenoyl-CoA. Lauroyl-CoA + FAD <=> 2-trans-Dodecenoyl-CoA + FADH2 (R03857, EC 1.3.3.6, 1.3.8.7). Catalysed by acyl-CoA oxidase: 114518834, 114523597, 114523977, 114528641; acyl-CoA dehydrogenase: 114530916.
10. 2-trans-Dodecenoyl-CoA <=> (S)-3-Hydroxydodecanoyl-CoA. (S)-3-Hydroxydodecanoyl-CoA <=> 2-trans-Dodecenoyl-CoA + H2O (R04170, EC 4.2.1.17). Catalysed by enoyl-CoA hydratase: 114530725; enoyl-CoA hydratase / long-chain 3-hydroxyacyl-CoA dehydrogenase: 114535097.
11. (S)-3-Hydroxydodecanoyl-CoA <=> 3-Oxododecanoyl-CoA. (S)-3-Hydroxydodecanoyl-CoA + NAD+ <=> 3-Oxododecanoyl-CoA + NADH + H+ (R04741, EC 1.1.1.211). Catalysed by enoyl-CoA hydratase / long-chain 3-hydroxyacyl-CoA dehydrogenase: 114535097.
12. 3-Oxododecanoyl-CoA <=> Decanoyl-CoA + Acetyl-CoA. Decanoyl-CoA + Acetyl-CoA <=> CoA + 3-Oxododecanoyl-CoA (R04742, EC 2.3.1.16). Catalysed by acetyl-CoA acyltransferase 2: 114518160; acetyl-CoA acyltransferase: 114540421, 114542419.
13. Decanoyl-CoA <=> trans-Dec-2-enoyl-CoA. Decanoyl-CoA + FAD <=> trans-Dec-2-enoyl-CoA + FADH2 (R04754, EC 1.3.3.6, 1.3.8.7). Catalysed by acyl-CoA oxidase: 114518834, 114523597, 114523977, 114528641; acyl-CoA dehydrogenase: 114530916.
14. trans-Dec-2-enoyl-CoA <=> (S)-Hydroxydecanoyl-CoA. (S)-Hydroxydecanoyl-CoA <=> trans-Dec-2-enoyl-CoA + H2O (R04744, EC 4.2.1.17). Catalysed by enoyl-CoA hydratase: 114530725; enoyl-CoA hydratase / long-chain 3-hydroxyacyl-CoA dehydrogenase: 114535097.
15. (S)-Hydroxydecanoyl-CoA <=> 3-Oxodecanoyl-CoA. (S)-Hydroxydecanoyl-CoA + NAD+ <=> 3-Oxodecanoyl-CoA + NADH + H+ (R04743, EC 1.1.1.211). Catalysed by enoyl-CoA hydratase / long-chain 3-hydroxyacyl-CoA dehydrogenase: 114535097.
16. 3-Oxodecanoyl-CoA <=> Octanoyl-CoA + Acetyl-CoA. Octanoyl-CoA + Acetyl-CoA <=> CoA + 3-Oxodecanoyl-CoA (R03778, EC 2.3.1.16). Catalysed by acetyl-CoA acyltransferase 2: 114518160; acetyl-CoA acyltransferase: 114540421, 114542419.
17. Octanoyl-CoA <=> trans-Oct-2-enoyl-CoA. Octanoyl-CoA + FAD <=> trans-Oct-2-enoyl-CoA + FADH2 (R03777, EC 1.3.3.6, 1.3.8.7). Catalysed by acyl-CoA oxidase: 114518834, 114523597, 114523977, 114528641; acyl-CoA dehydrogenase: 114530916.
18. trans-Oct-2-enoyl-CoA <=> (S)-3-Hydroxyoctanoyl-CoA. (S)-3-Hydroxyoctanoyl-CoA <=> trans-Oct-2-enoyl-CoA + H2O (R04746, EC 4.2.1.17). Catalysed by enoyl-CoA hydratase: 114530725; enoyl-CoA hydratase / long-chain 3-hydroxyacyl-CoA dehydrogenase: 114535097.
19. (S)-3-Hydroxyoctanoyl-CoA <=> 3-Oxooctanoyl-CoA. (S)-3-Hydroxyoctanoyl-CoA + NAD+ <=> 3-Oxooctanoyl-CoA + NADH + H+ (R04745, EC 1.1.1.211). Catalysed by enoyl-CoA hydratase / long-chain 3-hydroxyacyl-CoA dehydrogenase: 114535097.
20. 3-Oxooctanoyl-CoA <=> Hexanoyl-CoA + Acetyl-CoA. Hexanoyl-CoA + Acetyl-CoA <=> CoA + 3-Oxooctanoyl-CoA (R04747, EC 2.3.1.16). Catalysed by acetyl-CoA acyltransferase 2: 114518160; acetyl-CoA acyltransferase: 114540421, 114542419.
21. Hexanoyl-CoA <=> trans-Hex-2-enoyl-CoA. Hexanoyl-CoA + FAD <=> trans-Hex-2-enoyl-CoA + FADH2 (R04751, EC 1.3.3.6, 1.3.8.1, 1.3.8.5, 1.3.8.7). Catalysed by acyl-CoA oxidase: 114518834, 114523597, 114523977, 114528641; butyryl-CoA dehydrogenase: 114523525; acyl-CoA dehydrogenase: 114530916; short-chain 2-methylacyl-CoA dehydrogenase: 114515827.
22. trans-Hex-2-enoyl-CoA <=> (S)-Hydroxyhexanoyl-CoA. (S)-Hydroxyhexanoyl-CoA <=> trans-Hex-2-enoyl-CoA + H2O (R04749, EC 4.2.1.17). Catalysed by enoyl-CoA hydratase: 114530725; enoyl-CoA hydratase / long-chain 3-hydroxyacyl-CoA dehydrogenase: 114535097.
23. (S)-Hydroxyhexanoyl-CoA <=> 3-Oxohexanoyl-CoA. (S)-Hydroxyhexanoyl-CoA + NAD+ <=> 3-Oxohexanoyl-CoA + NADH + H+ (R04748, EC 1.1.1.211). Catalysed by enoyl-CoA hydratase / long-chain 3-hydroxyacyl-CoA dehydrogenase: 114535097.
24. 3-Oxohexanoyl-CoA <=> Butanoyl-CoA + Acetyl-CoA. Acetyl-CoA + Butanoyl-CoA <=> CoA + 3-Oxohexanoyl-CoA (R01177, EC 2.3.1.16, 2.3.1.9). Catalysed by acetyl-CoA C-acetyltransferase: 114533847, 114537534; acetyl-CoA acyltransferase 2: 114518160; acetyl-CoA acyltransferase: 114540421, 114542419.
25. Butanoyl-CoA <=> Crotonoyl-CoA. Butanoyl-CoA + FAD <=> FADH2 + Crotonoyl-CoA (R01175, EC 1.3.3.6, 1.3.8.1, 1.3.8.7). Catalysed by acyl-CoA oxidase: 114518834, 114523597, 114523977, 114528641; butyryl-CoA dehydrogenase: 114523525; acyl-CoA dehydrogenase: 114530916; short-chain 2-methylacyl-CoA dehydrogenase: 114515827.
26. Crotonoyl-CoA <=> (S)-3-Hydroxybutanoyl-CoA. (S)-3-Hydroxybutanoyl-CoA <=> Crotonoyl-CoA + H2O (R03026, EC 4.2.1.17). Catalysed by enoyl-CoA hydratase: 114530725; enoyl-CoA hydratase / long-chain 3-hydroxyacyl-CoA dehydrogenase: 114535097.
27. (S)-3-Hydroxybutanoyl-CoA <=> Acetoacetyl-CoA. Reaction R01975. No gene is listed for this step.
28. Acetoacetyl-CoA <=> Acetyl-CoA. 2 Acetyl-CoA <=> CoA + Acetoacetyl-CoA (R00238, EC 2.3.1.16, 2.3.1.9). Catalysed by acetyl-CoA C-acetyltransferase: 114533847, 114537534; acetyl-CoA acyltransferase 2: 114518160; acetyl-CoA acyltransferase: 114540421, 114542419.

## Reaction sequence 2
1. Acyl-CoA + Acetyl-CoA => 3-Oxoacyl-CoA. Acyl-CoA + Acetyl-CoA <=> CoA + 3-Oxoacyl-CoA (R00391, EC 2.3.1.16). Catalysed by acetyl-CoA acyltransferase 2: 114518160; acetyl-CoA acyltransferase: 114540421, 114542419.
2. 3-Oxoacyl-CoA => (3S)-3-Hydroxyacyl-CoA. (3S)-3-Hydroxyacyl-CoA + NAD+ <=> 3-Oxoacyl-CoA + NADH + H+ (R01778, EC 1.1.1.211). Catalysed by enoyl-CoA hydratase / long-chain 3-hydroxyacyl-CoA dehydrogenase: 114535097.
3. (3S)-3-Hydroxyacyl-CoA => trans-2,3-Dehydroacyl-CoA. (3S)-3-Hydroxyacyl-CoA <=> trans-2,3-Dehydroacyl-CoA + H2O (R02685, EC 4.2.1.17). Catalysed by enoyl-CoA hydratase: 114530725; enoyl-CoA hydratase / long-chain 3-hydroxyacyl-CoA dehydrogenase: 114535097.
4. trans-2,3-Dehydroacyl-CoA => Acyl-CoA. Acyl-CoA + NADP+ <=> trans-2,3-Dehydroacyl-CoA + NADPH + H+ (R07162, EC 1.3.1.38). Catalysed by mitochondrial enoyl-[acyl-carrier protein] reductase / trans-2-enoyl-CoA reductase: 114528846.
5. From the substrate of step 1: Butanoyl-CoA + Acetyl-CoA <=> 3-Oxohexanoyl-CoA. Reaction R01177 (114533847, 114537534, 114518160, 114540421, 114542419), as in step 24 of reaction sequence 1.
6. 3-Oxohexanoyl-CoA <=> (S)-Hydroxyhexanoyl-CoA. Reaction R04748 (114535097), as in step 23 of reaction sequence 1.
7. (S)-Hydroxyhexanoyl-CoA <=> trans-Hex-2-enoyl-CoA. Reaction R04749 (114530725, 114535097), as in step 22 of reaction sequence 1.
8. trans-Hex-2-enoyl-CoA <=> Hexanoyl-CoA. trans-Hex-2-enoyl-CoA + NADPH + H+ <=> Hexanoyl-CoA + NADP+ (R06985, EC 1.3.1.38). Catalysed by mitochondrial enoyl-[acyl-carrier protein] reductase / trans-2-enoyl-CoA reductase: 114528846.
9. Hexanoyl-CoA + Acetyl-CoA <=> 3-Oxooctanoyl-CoA. Reaction R04747 (114518160, 114540421, 114542419), as in step 20 of reaction sequence 1.
10. 3-Oxooctanoyl-CoA <=> (S)-3-Hydroxyoctanoyl-CoA. Reaction R04745 (114535097), as in step 19 of reaction sequence 1.
11. (S)-3-Hydroxyoctanoyl-CoA <=> trans-Oct-2-enoyl-CoA. Reaction R04746 (114530725, 114535097), as in step 18 of reaction sequence 1.
12. trans-Oct-2-enoyl-CoA <=> Octanoyl-CoA. Octanoyl-CoA + NADP+ <=> trans-Oct-2-enoyl-CoA + NADPH + H+ (R03776, EC 1.3.1.38). Catalysed by mitochondrial enoyl-[acyl-carrier protein] reductase / trans-2-enoyl-CoA reductase: 114528846.
13. Octanoyl-CoA + Acetyl-CoA <=> 3-Oxodecanoyl-CoA. Reaction R03778 (114518160, 114540421, 114542419), as in step 16 of reaction sequence 1.
14. 3-Oxodecanoyl-CoA <=> (S)-Hydroxydecanoyl-CoA. Reaction R04743 (114535097), as in step 15 of reaction sequence 1.
15. (S)-Hydroxydecanoyl-CoA <=> trans-Dec-2-enoyl-CoA. Reaction R04744 (114530725, 114535097), as in step 14 of reaction sequence 1.
16. trans-Dec-2-enoyl-CoA <=> Decanoyl-CoA. Decanoyl-CoA + NADP+ <=> trans-Dec-2-enoyl-CoA + NADPH + H+ (R04753, EC 1.3.1.38). Catalysed by mitochondrial enoyl-[acyl-carrier protein] reductase / trans-2-enoyl-CoA reductase: 114528846.
17. Decanoyl-CoA + Acetyl-CoA <=> 3-Oxododecanoyl-CoA. Reaction R04742 (114518160, 114540421, 114542419), as in step 12 of reaction sequence 1.
18. 3-Oxododecanoyl-CoA <=> (S)-3-Hydroxydodecanoyl-CoA. Reaction R04741 (114535097), as in step 11 of reaction sequence 1.
19. (S)-3-Hydroxydodecanoyl-CoA <=> 2-trans-Dodecenoyl-CoA. Reaction R04170 (114530725, 114535097), as in step 10 of reaction sequence 1.
20. 2-trans-Dodecenoyl-CoA <=> Lauroyl-CoA. Lauroyl-CoA + NADP+ <=> 2-trans-Dodecenoyl-CoA + NADPH + H+ (R03856, EC 1.3.1.38). Catalysed by mitochondrial enoyl-[acyl-carrier protein] reductase / trans-2-enoyl-CoA reductase: 114528846.
21. Lauroyl-CoA + Acetyl-CoA <=> 3-Oxotetradecanoyl-CoA. Reaction R03858 (114518160, 114540421, 114542419), as in step 8 of reaction sequence 1.
22. 3-Oxotetradecanoyl-CoA <=> (S)-3-Hydroxytetradecanoyl-CoA. Reaction R04739 (114535097), as in step 7 of reaction sequence 1.
23. (S)-3-Hydroxytetradecanoyl-CoA <=> trans-Tetradec-2-enoyl-CoA. Reaction R04740 (114530725, 114535097), as in step 6 of reaction sequence 1.
24. trans-Tetradec-2-enoyl-CoA <=> Tetradecanoyl-CoA. Tetradecanoyl-CoA + NADP+ <=> trans-Tetradec-2-enoyl-CoA + NADPH + H+ (R03989, EC 1.3.1.38). Catalysed by mitochondrial enoyl-[acyl-carrier protein] reductase / trans-2-enoyl-CoA reductase: 114528846.
25. Tetradecanoyl-CoA + Acetyl-CoA <=> 3-Oxopalmitoyl-CoA. Reaction R03991 (114518160, 114540421, 114542419), as in step 4 of reaction sequence 1.
26. 3-Oxopalmitoyl-CoA <=> (S)-3-Hydroxyhexadecanoyl-CoA. Reaction R04737 (114535097), as in step 3 of reaction sequence 1.
27. (S)-3-Hydroxyhexadecanoyl-CoA <=> trans-Hexadec-2-enoyl-CoA. Reaction R04738 (114530725, 114535097), as in step 2 of reaction sequence 1.
28. trans-Hexadec-2-enoyl-CoA <=> Palmitoyl-CoA. Palmitoyl-CoA + NADP+ <=> trans-Hexadec-2-enoyl-CoA + NADPH + H+ (R01278, EC 1.3.1.38). Catalysed by mitochondrial enoyl-[acyl-carrier protein] reductase / trans-2-enoyl-CoA reductase: 114528846.

## Reaction sequence 3
1. Dolichyl phosphate <=> N-Acetyl-D-glucosaminyldiphosphodolichol. UDP-N-acetyl-alpha-D-glucosamine + Dolichyl phosphate <=> UMP + N-Acetyl-D-glucosaminyldiphosphodolichol (R05969, EC 2.7.8.15). Catalysed by UDP-N-acetylglucosamine--dolichyl-phosphate N-acetylglucosaminephosphotransferase: 114528278.
2. N-Acetyl-D-glucosaminyldiphosphodolichol <=> N,N'-Chitobiosyldiphosphodolichol. UDP-N-acetyl-D-glucosamine + N-Acetyl-D-glucosaminyldiphosphodolichol <=> UDP + N,N'-Chitobiosyldiphosphodolichol (R05970, EC 2.4.1.141). Catalysed by beta-1,4-N-acetylglucosaminyltransferase: 114520020, 114520042; beta-1,4-N-acetylglucosaminyltransferase: 114535933.
3. N,N'-Chitobiosyldiphosphodolichol <=> (GlcNAc)2 (Man)1 (PP-Dol)1. GDP-D-mannose + N,N'-Chitobiosyldiphosphodolichol <=> GDP + G00003 (R05972, EC 2.4.1.142). Catalysed by beta-1,4-mannosyltransferase: 114537768, 114537943.
4. (GlcNAc)2 (Man)1 (PP-Dol)1 <=> (GlcNAc)2 (Man)2 (PP-Dol)1. GDP-D-mannose + G00003 <=> GDP + G00004 (R05973, EC 2.4.1.132). Catalysed by alpha-1,3/alpha-1,6-mannosyltransferase: 114533068, 114534204.
5. (GlcNAc)2 (Man)2 (PP-Dol)1 <=> (GlcNAc)2 (Man)3 (PP-Dol)1. GDP-D-mannose + G00004 <=> GDP + G00005 (R06238, EC 2.4.1.257). Catalysed by alpha-1,3/alpha-1,6-mannosyltransferase: 114533068, 114534204.
6. (GlcNAc)2 (Man)3 (PP-Dol)1 <=> (GlcNAc)2 (Man)4 (PP-Dol)1. G00005 + GDP-D-mannose <=> G10526 + GDP (R06127, EC 2.4.1.131). Catalysed by alpha-1,2-mannosyltransferase: 114525280.
7. (GlcNAc)2 (Man)4 (PP-Dol)1 <=> (GlcNAc)2 (Man)5 (PP-Dol)1. G10526 + GDP-D-mannose <=> G00006 + GDP (R06128, EC 2.4.1.131). Catalysed by alpha-1,2-mannosyltransferase: 114525280.
8. (GlcNAc)2 (Man)5 (PP-Dol)1 <=> (GlcNAc)2 (Man)6 (PP-Dol)1. Dolichyl phosphate D-mannose + G00006 <=> Dolichyl phosphate + G10595 (R06258, EC 2.4.1.258). Catalysed by alpha-1,3-mannosyltransferase: 114518083.
9. (GlcNAc)2 (Man)6 (PP-Dol)1 <=> (GlcNAc)2 (Man)7 (PP-Dol)1. Dolichyl phosphate D-mannose + G10595 <=> Dolichyl phosphate + G10596 (R06259, EC 2.4.1.259). Catalysed by alpha-1,2-mannosyltransferase: 114524535.
10. (GlcNAc)2 (Man)7 (PP-Dol)1 <=> (GlcNAc)2 (Man)8 (PP-Dol)1. Dolichyl phosphate D-mannose + G10596 <=> Dolichyl phosphate + G10597 (R06260, EC 2.4.1.260). Catalysed by alpha-1,6-mannosyltransferase: 114521801.
11. (GlcNAc)2 (Man)8 (PP-Dol)1 <=> (GlcNAc)2 (Man)9 (PP-Dol)1. Dolichyl phosphate D-mannose + G10597 <=> Dolichyl phosphate + G00007 (R06261, EC 2.4.1.261). Catalysed by alpha-1,2-mannosyltransferase: 114524535.
12. From the substrate of step 1: Dolichyl phosphate <=> Dolichyl beta-D-glucosyl phosphate. UDP-glucose + Dolichyl phosphate <=> UDP + Dolichyl beta-D-glucosyl phosphate (R01005, EC 2.4.1.117). Catalysed by dolichyl-phosphate beta-glucosyltransferase: 114521278.
13. Dolichyl beta-D-glucosyl phosphate + (GlcNAc)2 (Man)9 (PP-Dol)1 <=> (Glc)1 (GlcNAc)2 (Man)9 (PP-Dol)1. Dolichyl D-glucosyl phosphate + G00007 <=> Dolichyl phosphate + G10598 (R06262, EC 2.4.1.267). Catalysed by alpha-1,3-glucosyltransferase: 114527101.
14. (Glc)1 (GlcNAc)2 (Man)9 (PP-Dol)1 <=> (Glc)2 (GlcNAc)2 (Man)9 (PP-Dol)1. Dolichyl D-glucosyl phosphate + G10598 <=> Dolichyl phosphate + G10599 (R06263, EC 2.4.1.265). Catalysed by alpha-1,3-glucosyltransferase: 114528165.
15. (Glc)2 (GlcNAc)2 (Man)9 (PP-Dol)1 <=> (Glc)3 (GlcNAc)2 (Man)9 (PP-Dol)1. Dolichyl D-glucosyl phosphate + G10599 <=> Dolichyl phosphate + G00008 (R06264, EC 2.4.1.256). Catalysed by alpha-1,2-glucosyltransferase: 114521700.

## Reaction sequence 4
1. Acetyl-CoA + Oxaloacetate <=> Citrate. Citrate + CoA <=> Acetyl-CoA + H2O + Oxaloacetate (R00351, EC 2.3.3.1). Catalysed by citrate synthase: 114522120.
2. Citrate <=> Isocitrate. Citrate <=> cis-Aconitate + H2O (R01325, EC 4.2.1.3). Catalysed by aconitate hydratase: 114519537, 114522825. Then: Isocitrate <=> cis-Aconitate + H2O (R01900, EC 4.2.1.3). Catalysed by aconitate hydratase: 114519537, 114522825. Alternatively: Citrate <=> Isocitrate (R01324, EC 4.2.1.3). Catalysed by aconitate hydratase: 114519537, 114522825.
3. Isocitrate <=> 2-Oxoglutarate. Isocitrate + NADP+ <=> Oxalosuccinate + NADPH + H+ (R01899, EC 1.1.1.42). Catalysed by isocitrate dehydrogenase: 114518186, 114522630. Then: Oxalosuccinate <=> 2-Oxoglutarate + CO2 (R00268, EC 1.1.1.42). Catalysed by isocitrate dehydrogenase: 114518186, 114522630. Alternatively: Isocitrate + NADP+ <=> 2-Oxoglutarate + CO2 + NADPH + H+ (R00267, EC 1.1.1.42). Catalysed by isocitrate dehydrogenase: 114518186, 114522630. Alternatively: Isocitrate + NAD+ <=> 2-Oxoglutarate + CO2 + NADH + H+ (R00709, EC 1.1.1.41). Catalysed by isocitrate dehydrogenase (NAD+): 114516107, 114522475, 114528098, 114540552.
4. 2-Oxoglutarate + Enzyme N6-(lipoyl)lysine => [Dihydrolipoyllysine-residue succinyltransferase] S-succinyldihydrolipoyllysine. 2-Oxoglutarate + Thiamin diphosphate <=> 3-Carboxy-1-hydroxypropyl-ThPP + CO2 (R00621, EC 1.2.4.2). Catalysed by 2-oxoglutarate dehydrogenase E1 component: 114527667. Then: 3-Carboxy-1-hydroxypropyl-ThPP + Enzyme N6-(lipoyl)lysine <=> [Dihydrolipoyllysine-residue succinyltransferase] S-succinyldihydrolipoyllysine + Thiamin diphosphate (R03316, EC 1.2.4.2). Catalysed by 2-oxoglutarate dehydrogenase E1 component: 114527667. Alternatively: 2-Oxoglutarate + Enzyme N6-(lipoyl)lysine <=> [Dihydrolipoyllysine-residue succinyltransferase] S-succinyldihydrolipoyllysine + CO2 (R01700, EC 1.2.4.2). Catalysed by 2-oxoglutarate dehydrogenase E1 component: 114527667.
5. [Dihydrolipoyllysine-residue succinyltransferase] S-succinyldihydrolipoyllysine => Succinyl-CoA + Enzyme N6-(dihydrolipoyl)lysine. Succinyl-CoA + Enzyme N6-(dihydrolipoyl)lysine <=> CoA + [Dihydrolipoyllysine-residue succinyltransferase] S-succinyldihydrolipoyllysine (R02570, EC 2.3.1.61). Catalysed by 2-oxoglutarate dehydrogenase E2 component (dihydrolipoamide succinyltransferase): 114522169.
6. Enzyme N6-(dihydrolipoyl)lysine <=> Enzyme N6-(lipoyl)lysine. Enzyme N6-(dihydrolipoyl)lysine + NAD+ <=> Enzyme N6-(lipoyl)lysine + NADH + H+ (R07618, EC 1.8.1.4). Catalysed by dihydrolipoyl dehydrogenase: 114521513.
7. Succinyl-CoA <=> Succinate. GTP + Succinate + CoA <=> GDP + Orthophosphate + Succinyl-CoA (R00432, EC 6.2.1.4). Catalysed by succinyl-CoA synthetase alpha subunit: 114516023; succinyl-CoA synthetase beta subunit: 114521662, 114524475. Alternatively: ITP + Succinate + CoA <=> IDP + Orthophosphate + Succinyl-CoA (R00727, EC 6.2.1.4). Catalysed by succinyl-CoA synthetase alpha subunit: 114516023; succinyl-CoA synthetase beta subunit: 114521662, 114524475.
8. Succinate <=> Fumarate. Quinone + Succinate <=> Hydroquinone + Fumarate (R02164, EC 1.3.5.1). Catalysed by succinate dehydrogenase (ubiquinone) flavoprotein subunit: 114526967; succinate dehydrogenase (ubiquinone) iron-sulfur subunit: 114518424; succinate dehydrogenase (ubiquinone) cytochrome b560 subunit: 114529735; succinate dehydrogenase (ubiquinone) membrane anchor subunit: 114524987.
9. Fumarate <=> (S)-Malate. (S)-Malate <=> Fumarate + H2O (R01082, EC 4.2.1.2). Catalysed by fumarate hydratase, class II: 114532451.
10. (S)-Malate <=> Oxaloacetate. (S)-Malate + NAD+ <=> Oxaloacetate + NADH + H+ (R00342, EC 1.1.1.37). Catalysed by malate dehydrogenase: 114520069; malate dehydrogenase: 114523664.

## Reaction sequence 5
1. beta-D-Glucose 6-phosphate <=> D-Glucono-1,5-lactone 6-phosphate. beta-D-Glucose 6-phosphate + NADP+ <=> D-Glucono-1,5-lactone 6-phosphate + NADPH + H+ (R02736, EC 1.1.1.363, 1.1.1.49). Catalysed by glucose-6-phosphate 1-dehydrogenase: 114521906; hexose-6-phosphate dehydrogenase: 114518006. Alternatively: beta-D-Glucose 6-phosphate + NAD+ <=> D-Glucono-1,5-lactone 6-phosphate + NADH + H+ (R10907, EC 1.1.1.363). Catalysed by glucose-6-phosphate 1-dehydrogenase: 114521906.
2. D-Glucono-1,5-lactone 6-phosphate <=> 6-Phospho-D-gluconate. D-Glucono-1,5-lactone 6-phosphate + H2O <=> 6-Phospho-D-gluconate (R02035, EC 3.1.1.31). Catalysed by 6-phosphogluconolactonase: 114516775; hexose-6-phosphate dehydrogenase: 114518006.
3. 6-Phospho-D-gluconate <=> D-Ribulose 5-phosphate. 6-Phospho-D-gluconate + NADP+ <=> D-Ribulose 5-phosphate + CO2 + NADPH + H+ (R01528, EC 1.1.1.44). Catalysed by 6-phosphogluconate dehydrogenase: 114518112. Alternatively: 6-Phospho-D-gluconate + NAD+ <=> D-Ribulose 5-phosphate + CO2 + NADH + H+ (R10221, EC 1.1.1.343). Catalysed by 6-phosphogluconate dehydrogenase: 114518112.
4. D-Ribulose 5-phosphate <=> D-Xylulose 5-phosphate (R01529, EC 5.1.3.1). Catalysed by ribulose-phosphate 3-epimerase: 114518271.
5. From the product of step 3: D-Ribulose 5-phosphate <=> D-Ribose 5-phosphate. D-Ribose 5-phosphate <=> D-Ribulose 5-phosphate (R01056, EC 5.3.1.6). Catalysed by ribose 5-phosphate isomerase A: 114516243.
6. D-Ribose 5-phosphate + D-Xylulose 5-phosphate <=> Sedoheptulose 7-phosphate + D-Glyceraldehyde 3-phosphate. Sedoheptulose 7-phosphate + D-Glyceraldehyde 3-phosphate <=> D-Ribose 5-phosphate + D-Xylulose 5-phosphate (R01641, EC 2.2.1.1). Catalysed by transketolase: 114530629.
7. Sedoheptulose 7-phosphate + D-Glyceraldehyde 3-phosphate <=> D-Erythrose 4-phosphate + D-Fructose 6-phosphate (R08575, EC 2.2.1.2). Catalysed by transaldolase: 114530914.
8. D-Erythrose 4-phosphate + D-Xylulose 5-phosphate <=> D-Fructose 6-phosphate + D-Glyceraldehyde 3-phosphate. D-Fructose 6-phosphate + D-Glyceraldehyde 3-phosphate <=> D-Erythrose 4-phosphate + D-Xylulose 5-phosphate (R01067, EC 2.2.1.1). Catalysed by transketolase: 114530629.
9. D-Fructose 6-phosphate <=> alpha-D-Glucose 6-phosphate. alpha-D-Glucose 6-phosphate <=> D-Fructose 6-phosphate (R13199, EC 5.3.1.9). Catalysed by glucose-6-phosphate isomerase: 114516546, 114540169.
10. alpha-D-Glucose 6-phosphate <=> beta-D-Glucose 6-phosphate (R02739, EC 5.1.3.15, 5.3.1.9). Catalysed by glucose-6-phosphate 1-epimerase: 114533852; glucose-6-phosphate isomerase: 114516546, 114540169.

## Reaction sequence 6
1. alpha-D-Glucose <=> alpha-D-Glucose 6-phosphate. ATP + alpha-D-Glucose <=> ADP + alpha-D-Glucose 6-phosphate (R01786, EC 2.7.1.1). Catalysed by hexokinase: 114516190. Alternatively: alpha-D-Glucose + ADP <=> alpha-D-Glucose 6-phosphate + AMP (R09085, EC 2.7.1.147). Catalysed by ADP-dependent glucokinase: 114515678.
2. alpha-D-Glucose 6-phosphate <=> D-Fructose 6-phosphate. Reaction R13199 (114516546, 114540169), as in step 9 of reaction sequence 5.
3. D-Fructose 6-phosphate <=> D-Fructose 1,6-bisphosphate. ATP + D-Fructose 6-phosphate <=> ADP + D-Fructose 1,6-bisphosphate (R00756, EC 2.7.1.11). Catalysed by 6-phosphofructokinase 1: 114528522.
4. D-Fructose 1,6-bisphosphate <=> Glycerone phosphate + D-Glyceraldehyde 3-phosphate (R01068, EC 4.1.2.13). Catalysed by fructose-bisphosphate aldolase, class I: 114523555.
5. Glycerone phosphate <=> D-Glyceraldehyde 3-phosphate. D-Glyceraldehyde 3-phosphate <=> Glycerone phosphate (R01015, EC 5.3.1.1). Catalysed by triosephosphate isomerase (TIM): 114516038.
6. D-Glyceraldehyde 3-phosphate <=> 3-Phospho-D-glyceroyl phosphate. D-Glyceraldehyde 3-phosphate + Orthophosphate + NAD+ <=> 3-Phospho-D-glyceroyl phosphate + NADH + H+ (R01061, EC 1.2.1.12). Catalysed by glyceraldehyde 3-phosphate dehydrogenase (phosphorylating): 114518298.
7. 3-Phospho-D-glyceroyl phosphate <=> 3-Phospho-D-glycerate. ATP + 3-Phospho-D-glycerate <=> ADP + 3-Phospho-D-glyceroyl phosphate (R01512, EC 2.7.2.3). Catalysed by phosphoglycerate kinase: 114521433.
8. 3-Phospho-D-glycerate <=> 2-Phospho-D-glycerate. 2-Phospho-D-glycerate <=> 3-Phospho-D-glycerate (R01518, EC 5.4.2.12). Catalysed by 2,3-bisphosphoglycerate-independent phosphoglycerate mutase: 114516156.
9. 2-Phospho-D-glycerate <=> Phosphoenolpyruvate. 2-Phospho-D-glycerate <=> Phosphoenolpyruvate + H2O (R00658, EC 4.2.1.11). Catalysed by enolase 1/2/3: 114518279; enolase 4: 114515912, 114544624.
10. Phosphoenolpyruvate <=> Pyruvate. ATP + Pyruvate <=> ADP + Phosphoenolpyruvate (R00200, EC 2.7.1.40). Catalysed by pyruvate kinase: 114525246.

## Reaction sequence 7
1. Dolichyl phosphate D-mannose + [Protein]-L-serine <=> (Man)1 (Ser/Thr)1. Dolichyl phosphate D-mannose + [Protein]-L-serine <=> Dolichyl phosphate + G13027 (R07620, EC 2.4.1.109). Catalysed by dolichyl-phosphate-mannose-protein mannosyltransferase: 114518894, 114520119.
2. (Man)1 (Ser/Thr)1 <=> (GlcNAc)1 (Man)1 (Ser/Thr)1. UDP-N-acetyl-D-glucosamine + G13027 <=> UDP + G13087 (R11407, EC 2.4.1.312). Catalysed by protein O-mannose beta-1,4-N-acetylglucosaminyltransferase: 114516421.
3. (GlcNAc)1 (Man)1 (Ser/Thr)1 <=> O-mannose core M3. G13087 + UDP-N-acetyl-D-galactosamine <=> O-mannose core M3 + UDP (R12292, EC 2.4.1.313). Catalysed by beta-1,3-N-acetylgalactosaminyltransferase 2: 114516906.
4. O-mannose core M3 <=> Phospho-core M3. O-mannose core M3 + ATP <=> Phospho-core M3 + ADP (R12293, EC 2.7.1.183). Catalysed by glycoprotein-mannosyl O6-kinase: 114515738.
5. New starting compound: CTP + D-Ribitol 5-phosphate <=> CDP-ribitol. CTP + D-Ribitol 5-phosphate <=> Diphosphate + CDP-ribitol (R02921, EC 2.7.7.40). Catalysed by D-ribitol-5-phosphate cytidylyltransferase: 114516420.
6. CDP-ribitol + Phospho-core M3 <=> (GalNAc)1 (GlcNAc)1 (Man)1 (Rib-ol)1 (P)2 (Ser/Thr)1. Phospho-core M3 + CDP-ribitol <=> G13093 + CMP (R12294, EC 2.7.8.-). Catalysed by fukutin: 114535888, 114542573.
7. (GalNAc)1 (GlcNAc)1 (Man)1 (Rib-ol)1 (P)2 (Ser/Thr)1 <=> (GalNAc)1 (GlcNAc)1 (Man)1 (Rib-ol)2 (P)3 (Ser/Thr)1. G13093 + CDP-ribitol <=> G13094 + CMP (R12295, EC 2.7.8.-). Catalysed by fukutin-related protein: 114533667.
8. (GalNAc)1 (GlcNAc)1 (Man)1 (Rib-ol)2 (P)3 (Ser/Thr)1 <=> (GalNAc)1 (GlcNAc)1 (Man)1 (Rib-ol)2 (Xyl)1 (P)3 (Ser/Thr)1. UDP-D-xylose + G13094 <=> UDP + G13095 (R12244, EC 2.4.2.61). Catalysed by alpha-dystroglycan beta1,4-xylosyltransferase: 114526485.
9. (GalNAc)1 (GlcNAc)1 (Man)1 (Rib-ol)2 (Xyl)1 (P)3 (Ser/Thr)1 <=> (GalNAc)1 (GlcA)1 (GlcNAc)1 (Man)1 (Rib-ol)2 (Xyl)1 (P)3 (Ser/Thr)1. G13095 + UDP-D-glucuronate <=> G13096 + UDP (R12296, EC 2.4.1.-). Catalysed by beta-1,4-glucuronyltransferase 1: 114523001.
10. (GalNAc)1 (GlcA)1 (GlcNAc)1 (Man)1 (Rib-ol)2 (Xyl)1 (P)3 (Ser/Thr)1 <=> (GalNAc)1 (GlcA)1 (GlcNAc)1 (Man)1 (Rib-ol)2 (Xyl)2 (P)3 (Ser/Thr)1. G13096 + UDP-D-xylose <=> G13097 + UDP (R12297, EC 2.4.2.-). Catalysed by glycosyltransferase-like protein LARGE: 114530675.
11. (GalNAc)1 (GlcA)1 (GlcNAc)1 (Man)1 (Rib-ol)2 (Xyl)2 (P)3 (Ser/Thr)1 <=> (GalNAc)1 (GlcA)2 (GlcNAc)1 (Man)1 (Rib-ol)2 (Xyl)2 (P)3 (Ser/Thr)1. G13097 + UDP-D-glucuronate <=> G13098 + UDP (R12298, EC 2.4.1.-). Catalysed by glycosyltransferase-like protein LARGE: 114530675.

## Reaction sequence 8 (genes listed for only part of it)
1. 5-Phospho-alpha-D-ribose 1-diphosphate + L-Glutamine <=> 5-Phosphoribosylamine. 5-Phosphoribosylamine + Diphosphate + L-Glutamate <=> L-Glutamine + 5-Phospho-alpha-D-ribose 1-diphosphate + H2O (R01072, EC 2.4.2.14). Catalysed by amidophosphoribosyltransferase: 114527889.
2. 5-Phosphoribosylamine <=> 5'-Phosphoribosylglycinamide. ATP + 5-Phosphoribosylamine + Glycine <=> ADP + Orthophosphate + 5'-Phosphoribosylglycinamide (R04144, EC 6.3.4.13). Catalysed by phosphoribosylamine--glycine ligase / phosphoribosylglycinamide formyltransferase / phosphoribosylformylglycinamidine cyclo-ligase: 114532554.
3. 5'-Phosphoribosylglycinamide <=> 5'-Phosphoribosyl-N-formylglycinamide. 10-Formyltetrahydrofolate + 5'-Phosphoribosylglycinamide <=> Tetrahydrofolate + 5'-Phosphoribosyl-N-formylglycinamide (R04325, EC 2.1.2.2). Catalysed by phosphoribosylamine--glycine ligase / phosphoribosylglycinamide formyltransferase / phosphoribosylformylglycinamidine cyclo-ligase: 114532554.
4. 5'-Phosphoribosyl-N-formylglycinamide <=> 2-(Formamido)-N1-(5'-phosphoribosyl)acetamidine. ATP + 5'-Phosphoribosyl-N-formylglycinamide + L-Glutamine + H2O <=> ADP + Orthophosphate + 2-(Formamido)-N1-(5'-phosphoribosyl)acetamidine + L-Glutamate (R04463, EC 6.3.5.3). Catalysed by phosphoribosylformylglycinamidine synthase: 114526660.
5. 2-(Formamido)-N1-(5'-phosphoribosyl)acetamidine <=> Aminoimidazole ribotide. ATP + 2-(Formamido)-N1-(5'-phosphoribosyl)acetamidine <=> ADP + Orthophosphate + Aminoimidazole ribotide (R04208, EC 6.3.3.1). Catalysed by phosphoribosylamine--glycine ligase / phosphoribosylglycinamide formyltransferase / phosphoribosylformylglycinamidine cyclo-ligase: 114532554.
6. Aminoimidazole ribotide <=> 5-Carboxyamino-1-(5-phospho-D-ribosyl)imidazole. Reaction R07404. No gene is listed for this step.
7. 5-Carboxyamino-1-(5-phospho-D-ribosyl)imidazole <=> 1-(5-Phospho-D-ribosyl)-5-amino-4-imidazolecarboxylate. Reaction R07405. No gene is listed for this step.
* Alternative to steps 6-7: Aminoimidazole ribotide <=> 1-(5-Phospho-D-ribosyl)-5-amino-4-imidazolecarboxylate. 1-(5-Phospho-D-ribosyl)-5-amino-4-imidazolecarboxylate <=> Aminoimidazole ribotide + CO2 (R04209, EC 4.1.1.21). Catalysed by phosphoribosylaminoimidazole carboxylase / phosphoribosylaminoimidazole-succinocarboxamide synthase: 114527900.
8. 1-(5-Phospho-D-ribosyl)-5-amino-4-imidazolecarboxylate <=> 1-(5'-Phosphoribosyl)-5-amino-4-(N-succinocarboxamide)-imidazole. ATP + 1-(5-Phospho-D-ribosyl)-5-amino-4-imidazolecarboxylate + L-Aspartate <=> ADP + Orthophosphate + 1-(5'-Phosphoribosyl)-5-amino-4-(N-succinocarboxamide)-imidazole (R04591, EC 6.3.2.6). Catalysed by phosphoribosylaminoimidazole carboxylase / phosphoribosylaminoimidazole-succinocarboxamide synthase: 114527900.
9. 1-(5'-Phosphoribosyl)-5-amino-4-(N-succinocarboxamide)-imidazole <=> 1-(5'-Phosphoribosyl)-5-amino-4-imidazolecarboxamide. 1-(5'-Phosphoribosyl)-5-amino-4-(N-succinocarboxamide)-imidazole <=> Fumarate + 1-(5'-Phosphoribosyl)-5-amino-4-imidazolecarboxamide (R04559, EC 4.3.2.2). Catalysed by adenylosuccinate lyase: 114519619.
10. 1-(5'-Phosphoribosyl)-5-amino-4-imidazolecarboxamide <=> 1-(5'-Phosphoribosyl)-5-formamido-4-imidazolecarboxamide. 10-Formyltetrahydrofolate + 1-(5'-Phosphoribosyl)-5-amino-4-imidazolecarboxamide <=> Tetrahydrofolate + 1-(5'-Phosphoribosyl)-5-formamido-4-imidazolecarboxamide (R04560, EC 2.1.2.3). Catalysed by phosphoribosylaminoimidazolecarboxamide formyltransferase / IMP cyclohydrolase: 114518024.
11. 1-(5'-Phosphoribosyl)-5-formamido-4-imidazolecarboxamide <=> IMP. IMP + H2O <=> 1-(5'-Phosphoribosyl)-5-formamido-4-imidazolecarboxamide (R01127, EC 3.5.4.10). Catalysed by phosphoribosylaminoimidazolecarboxamide formyltransferase / IMP cyclohydrolase: 114518024.

## Reaction sequence 9
1. L-Leucine <=> 4-Methyl-2-oxopentanoate. L-Leucine + 2-Oxoglutarate <=> 4-Methyl-2-oxopentanoate + L-Glutamate (R01090, EC 2.6.1.42). Catalysed by branched-chain amino acid aminotransferase: 114531496.

Name of this pathway: Metabolic pathways - Dendronephthya gigantea (soft corals)
KEGG pathway dgt01100
Class: Pathway map
